EXCHANGE/DEMAND/SINK in an organism or community that the file does not name
Subsystem of reduced_model_S23 (LewisLabUCSD/iCHO3K), a genome-scale metabolic model of an organism or community that the file does not name. It holds 108 reactions and 45 genes.

- CoA + atp c10h12n5o13p3 + pristanic acid -> diphosphate + amp c10h12n5o7p + pristanoyl-coa; 2,6,10,14-tetramethylpentadecanoyl-coa in the peroxisome. fatty-acid--CoA ligase (n-C19:1), encoded by Slc27a2 or Acsl1.
- trans-2-methylbut-2-enoyl-coa [mitochondrion] <-> trans-2-methylbut-2-enoyl-coa [cytosol]. transport of 2-methylcrotonoyl-CoA into cytosol, encoded by Dbi.
- l-carnitine + trans-2-methylbut-2-enoyl-coa <-> CoA + tiglyl carnitine; (e)-2-methylbut-2-enoyl carnitin in the cytosol. production of tiglylcarnitine, encoded by Cpt1c or Cpt1a or Cpt1b.
- tiglyl carnitine; (e)-2-methylbut-2-enoyl carnitin [cytosol] -> tiglyl carnitine; (e)-2-methylbut-2-enoyl carnitin [extracellular space]. transport of tiglyl carnitine into the extra cellular fluid, no gene assigned.
- (r)-3-hydroxybutanoyl-coa(4-) [mitochondrion] <-> (r)-3-hydroxybutanoyl-coa(4-) [cytosol]. transport of (R)-3-hydroxybutanoyl-CoA into cytosol, encoded by Dbi.
- l-carnitine + (r)-3-hydroxybutanoyl-coa(4-) <-> CoA + 3-hydroxy butyryl carnitine in the cytosol. production of 3-hydroxybytyryl carnitinec, encoded by Cpt1c or Cpt1a or Cpt1b.
- 3-hydroxy butyryl carnitine [cytosol] -> 3-hydroxy butyryl carnitine [extracellular space]. transport of 3-hydroxy butyryl carnitine into extra cellular space, no gene assigned.
- l-carnitine + adipoyl-coa; 5-carboxypentanoyl-coa <-> CoA + adipoyl carnitine; 5-carboxypentanoyl carnitine in the peroxisome. production of adipoyl carnitine, encoded by Crot.
- adipoyl carnitine; 5-carboxypentanoyl carnitine [peroxisome] <-> adipoyl carnitine; 5-carboxypentanoyl carnitine [cytosol]. transport of adipoyl carnitine into cytosol, encoded by Slc25a20.
- l-carnitine + adipoyl-coa; 5-carboxypentanoyl-coa <-> CoA + adipoyl carnitine; 5-carboxypentanoyl carnitine in the cytosol. production of adipoylcarnitine, encoded by Cpt1c or Cpt1a or Cpt1b.
- h2o + adipoyl-coa; 5-carboxypentanoyl-coa -> H+ + CoA + adipic acid; hexane-1,6-dioic acid in the peroxisome. thioesterification of adipoyl coA for release into cytosol, encoded by LOC100761464.
- adipic acid; hexane-1,6-dioic acid [peroxisome] <-> adipic acid; hexane-1,6-dioic acid [cytosol]. transport into cytosol (diffusion), no gene assigned.
- atp c10h12n5o13p3 + CoA + adipic acid; hexane-1,6-dioic acid -> amp c10h12n5o7p + diphosphate + adipoyl-coa; 5-carboxypentanoyl-coa in the cytosol. activation of adipic acid for formation of adipoyl carnitine, no gene assigned.
- H+ [extracellular space] + d-alanyl-d-alanine [extracellular space] -> H+ [cytosol] + d-alanyl-d-alanine [cytosol]. transport of Alanylalanine by the apical PEPT1 amino acid transporters across the brush border cells of the enterocytes of the intestine and renal cells, encoded by Slc15a1.
- h2o + d-alanyl-d-alanine -> 2 l-alanine in the cytosol. Hydrolysis of Alanylalanine, encoded by Cndp1 or Cndp2.
- l-argininium(1+) [cytosol] + H+ [extracellular space] + l-alanine [extracellular space] -> H+ [cytosol] + l-alanine [cytosol] + l-argininium(1+) [extracellular space]. transport of Alanine by y+LAT1 or y+LAT2 with co-transporter of h in small intestine and kidney, encoded by (Slc3a2 and Slc7a6) or (Slc3a2 and Slc7a7).
- atp c10h12n5o13p3 [cytosol] + CoA [cytosol] + arachidic acid [extracellular space] -> amp c10h12n5o7p [cytosol] + diphosphate [cytosol] + arachidyl coenzyme a [cytosol]. Uptake of arachidate by the enterocytes, encoded by Slc27a1 or Slc27a2 or Slc27a3 or Slc27a4.
- 2 sodium [extracellular space] + beta-alanine [extracellular space] + chloride [extracellular space] -> beta-alanine [cytosol] + 2 sodium [cytosol] + chloride [cytosol]. transport of beta alanine into the intestinal cells by beta transport system, encoded by Slc6a6.
- 2 sodium [extracellular space] + chloride [extracellular space] + l-isoleucine [extracellular space] <-> l-isoleucine [cytosol] + 2 sodium [cytosol] + chloride [cytosol]. Transport of L-Isoleucine into the intestinal cells by ATB0 and B0At3 transporters, encoded by (Slc6a18 and Cltrn) or (Slc6a18 and Ace2) or Slc6a14.
- o acetylcarnitine c9h17no4 [peroxisome] <-> o acetylcarnitine c9h17no4 [cytosol]. transport of acetylcarnitine from peroxisomes to cytosol, encoded by Slc25a20.
- propanoyl-coa + l-carnitine <-> CoA + propionyl-carnitine in the cytosol. production of propionylcarnitine, encoded by Cpt1a or Cpt1b or Cpt1c.
- l-carnitine + butanoyl-coa <-> CoA + butyryl carnitine in the cytosol. production of butyrylcarnitine, encoded by Cpt1a or Cpt1b or Cpt1c.
- butyryl carnitine [cytosol] -> butyryl carnitine [mitochondrion]. transport of bytyrylcarnitine into mitochondrial matrix, encoded by Slc25a20.
- CoA + butyryl carnitine -> l-carnitine + butanoyl-coa in the mitochondrion. transport of butyryl carnitine in the mitochondrial matrix for final hydrolysis, encoded by Cpt2.
- l-carnitine + octenoyl coenzyme a <-> CoA + octanoyl carnitine in the cytosol. production of octanoylcarnitine, encoded by Cpt1c or Cpt1a or Cpt1b.
- 4,8 dimethylnonanoyl carnitine [peroxisome] -> 4,8 dimethylnonanoyl carnitine [cytosol]. transport of dimethylnonanoylcarnitine from peroxisomes to cytosol, encoded by Slc25a20.
- atp c10h12n5o13p3 + CoA + behenate, docosanoate -> amp c10h12n5o7p + diphosphate + docosanoyl coenzyme a in the cytosol. activation of docosanoic acid for transport, encoded by Slc27a1 or Slc27a2 or Slc27a3 or Slc27a4 or Slc27a6 or Acsbg2 or LOC100773414 or Acsbg1.
- l-argininium(1+) [cytosol] + H+ [extracellular space] + l-glutamine [extracellular space] -> H+ [cytosol] + l-glutamine [cytosol] + l-argininium(1+) [extracellular space]. transport of Glutamine by y+LAT1 or y+LAT2 with co-transporter of h in small intestine and kidney, encoded by (Slc3a2 and Slc7a6) or (Slc3a2 and Slc7a7).
- glycylglycine c4h8n2o3 [extracellular space] -> glycylglycine c4h8n2o3 [cytosol]. transport of Glycyl-glycine by the apical PEPT1 amino acid transporters across the brush border cells of the enterocytes of the intestine and renal cells, encoded by Slc15a1.
- h2o + glycylglycine c4h8n2o3 -> 2 glycine in the cytosol. hydrolysis of glycylycine for uptake, encoded by Cndp1 or Cndp2.
- h2o + l-prolinylglycine <-> l-proline + glycine in the cytosol. hydrolysis of glycylproline in the small intestine for cellular uptake, encoded by Pepd.
- H+ [extracellular space] + glycylleucine [extracellular space] -> H+ [cytosol] + glycylleucine [cytosol]. transport of Glycylleucine by the apical PEPT1 amino acid transporters across the brush border cells of the enterocytes of the intestine and renal cells, encoded by Slc15a1.
- h2o + glycylleucine -> glycine + l-leucine in the cytosol. hydrolysis of Glycylleucine in the small intestine for cellular uptake (EC 3.4.11.2), encoded by Dpep1 or Cndp2.
- l-leucine [cytosol] + 3,4-dihydroxy-l-phenylalanine; L-Dopa [extracellular space] -> 3,4-dihydroxy-l-phenylalanine; L-Dopa [cytosol] + l-leucine [extracellular space]. transport of 3,4-Dihydroxy-L-phenylalanine by LAT1 in association with 4F2hc, across the apical surface of the membranes., encoded by Slc7a5 and Slc3a2.
- l-argininium(1+) [cytosol] + H+ [extracellular space] + l-leucine [extracellular space] -> H+ [cytosol] + l-leucine [cytosol] + l-argininium(1+) [extracellular space]. transport of Leucine by y+LAT1 or y+LAT2 with co-transporter of h in small intestine and kidney, encoded by (Slc3a2 and Slc7a6) or (Slc3a2 and Slc7a7).
- h2o + leucylleucine <-> 2 l-leucine in the cytosol. hydrolysis of Leucylleucine in the small intestine for cellular uptake (EC 3.4.13), encoded by Lap3.
- H+ [extracellular space] + glycylproline [extracellular space] -> H+ [cytosol] + glycylproline [cytosol]. transport of Glycylproline by the apical PEPT1 amino acid transporters across the brush border cells of the enterocytes of the intestine and renal cells, encoded by Slc15a1.
- h2o + glycylproline -> l-proline + glycine in the cytosol. hydrolysis of Prolylglycine in the small intestine for cellular uptake (EC 3.4.13.18), encoded by Pepd.
- H+ [extracellular space] + glycylsarcosine [extracellular space] -> H+ [cytosol] + glycylsarcosine [cytosol]. Transport of Glycylsarcosine by the apical PEPT1 amino acid transporters across the brush border cells of the enterocytes of the intestine, renal cells and brain., encoded by Slc15a1.
- h2o + glycylsarcosine -> glycine + sarcosine c3h7no2 in the cytosol. Hydrolysis of glycylsarcosine for uptake, encoded by Tpp1.
- (s)-3-hydroxydecanoyl-coa [mitochondrion] <-> (s)-3-hydroxydecanoyl-coa [cytosol]. transport of (S)-3-Hydroxydecanoyl-CoA from mitochondria into the cytosol, encoded by Dbi.
- l-carnitine + (s)-3-hydroxydecanoyl-coa <-> CoA + 3-hydroxydecanoylcarnitine in the cytosol. production of 3-OHdecanoylcarnitinec, encoded by Cpt1c or Cpt1a or Cpt1b.
- 3-hydroxydecanoylcarnitine [cytosol] -> 3-hydroxydecanoylcarnitine [extracellular space]. transport of 3-hydroxydecanoyl carnitine into extra cellular space, no gene assigned.
- (s)-3-hydroxydodecanoyl-coa [mitochondrion] <-> (s)-3-hydroxydodecanoyl-coa [cytosol]. transport of (S)-3-Hydroxydodecanoyl-CoA from mitochondria into the cytosol, encoded by Dbi.
- l-carnitine + (s)-3-hydroxydodecanoyl-coa <-> CoA + 3-hydroxydodecanoylcarnitine in the cytosol. production of 3-OHdodecanoylcarnitinec, encoded by Cpt1c or Cpt1a or Cpt1b.
- 3-hydroxydodecanoylcarnitine [cytosol] -> 3-hydroxydodecanoylcarnitine [extracellular space]. transport of 3-hydroxydodecanoyl carnitine into extra cellular space, no gene assigned.
- 3-hydroxyhexadecanoylcoa [mitochondrion] <-> 3-hydroxyhexadecanoylcoa [cytosol]. transport of 3-hydroxyhexadecanoylcoa from mitochondria into the cytosol, encoded by Dbi.
- l-carnitine + 3-hydroxyhexadecanoylcoa <-> CoA + 3-hydroxyhexadecanoylcarnitine in the cytosol. production of 3-hydroxyhexadecanoylcarnitinec, encoded by Cpt1a or Cpt1b or Cpt1c.
- 3-hydroxyhexadecanoylcarnitine [cytosol] -> 3-hydroxyhexadecanoylcarnitine [extracellular space]. transport of 3-hydroxyhexadecanoyl carnitine into extra cellular space, no gene assigned.
- l-argininium(1+) [cytosol] + sodium [extracellular space] + l-histidine [extracellular space] -> l-histidine [cytosol] + sodium [cytosol] + l-argininium(1+) [extracellular space]. Transport of L-Histidine by y+LAT1 or y+LAT2 transporters in small intestine and kidney, encoded by (Slc3a2 and Slc7a6) or (Slc7a7 and Slc3a2).
- l-argininium(1+) [cytosol] + H+ [extracellular space] + l-histidine [extracellular space] -> H+ [cytosol] + l-histidine [cytosol] + l-argininium(1+) [extracellular space]. Transport of Histidine by y+LAT1 or y+LAT2 with co-transporter of h in small intestine and kidney, encoded by (Slc3a2 and Slc7a6) or (Slc7a7 and Slc3a2).
- (s)-3-hydroxytetradecanoyl-coa [mitochondrion] <-> (s)-3-hydroxytetradecanoyl-coa [cytosol]. transport of (S)-3-Hydroxytetradecanoyl-CoA from mitochondria into the cytosol, encoded by Dbi.
- l-carnitine + (s)-3-hydroxytetradecanoyl-coa <-> CoA + 3-hydroxy-tetradecanoyl carnitine in the cytosol. production of 3-hydroxytetradecanoylcarnitine, encoded by Cpt1c or Cpt1a or Cpt1b.
- 3-hydroxy-tetradecanoyl carnitine [cytosol] -> 3-hydroxy-tetradecanoyl carnitine [extracellular space]. transport of 3-hydroxy-tetradecanoyl carnitine into extra cellular space, no gene assigned.
- isovaleryl-coa [mitochondrion] -> isovaleryl-coa [cytosol]. transport of Isovaleryl-CoA from mitochondria into cytosol, encoded by Dbi.
- l-carnitine + isovaleryl-coa <-> CoA + isovaleryl carnitine in the cytosol. production of isovalerylcarnitine, encoded by Cpt1c or Cpt1a or Cpt1b.
- isovaleryl carnitine [cytosol] -> isovaleryl carnitine [extracellular space]. transport of isovaleryl carnitine into the extra cellular space, no gene assigned.
- H+ [extracellular space] + leucylleucine [extracellular space] -> H+ [cytosol] + leucylleucine [cytosol]. transport of Leucylleucine by the apical PEPT1 amino acid transporters across the brush border cells of the enterocytes of the intestine and renal cells, encoded by Slc15a1.
- atp c10h12n5o13p3 [cytosol] + CoA [cytosol] + Linoleic Acid [extracellular space] -> amp c10h12n5o7p [cytosol] + diphosphate [cytosol] + linoleic coenzyme a [cytosol]. uptake of linoleic acid by the enterocytes, encoded by Slc27a4.
- H+ + malonyl coa c24h33n7o19p3s -> co2 + acetyl-coa in the cytosol. Malonyl-CoA Decarboxylase cytoplasmic (EC 4.1.1.9), encoded by Mlycd.
- l-argininium(1+) [cytosol] + H+ [extracellular space] + l-methionine [extracellular space] -> H+ [cytosol] + l-methionine [cytosol] + l-argininium(1+) [extracellular space]. transport of Methionine by y+LAT1 or y+LAT2 with co-transporter of h in small intestine and kidney, encoded by (Slc3a2 and Slc7a6) or (Slc3a2 and Slc7a7).
- 2 octadecenoate (n-c18:1) [cytosol] <-> 2 octadecenoate (n-c18:1) [endoplasmic reticulum]. Transport of octadecenoyl coA into the enterocytes, encoded by Fabp1 or Fabp2 or Fabp3 or Fabp4 or Fabp5 or Fabp6 or Fabp7.
- atp c10h12n5o13p3 [cytosol] + CoA [cytosol] + vaccenic acid [extracellular space] -> amp c10h12n5o7p [cytosol] + diphosphate [cytosol] + cis-vaccenoyl CoA [cytosol]. uptake of vaccenic acid by cells, encoded by Slc27a1 or Slc27a2 or Slc27a3 or Slc27a4 or Slc27a5 or Slc27a6.
- atp c10h12n5o13p3 [cytosol] + CoA [cytosol] + octadecenoate (n-c18:1) [extracellular space] -> amp c10h12n5o7p [cytosol] + diphosphate [cytosol] + octadecenoyl-coa (n-c18:1coa) [cytosol]. uptake of octadecenoate by the enterocytes, encoded by Slc27a4.
- atp c10h12n5o13p3 [cytosol] + CoA [cytosol] + hexadecanoate (n-c16:0) [extracellular space] -> amp c10h12n5o7p [cytosol] + diphosphate [cytosol] + palmitoyl-coa (n-c16:0coa) [cytosol]. uptake of Hexadecanoate by the enterocytes (EC 6.2.1.3), encoded by Slc27a4.
- palmitoyl-coa (n-c16:0coa) [cytosol] <-> palmitoyl-coa (n-c16:0coa) [endoplasmic reticulum]. transport of palmitoyl coA into the enterocytes, encoded by Fabp1 or Fabp2 or Fabp3 or Fabp4 or Fabp5 or Fabp6 or Fabp7.
- l-argininium(1+) [cytosol] + H+ [extracellular space] + l-phenylalanine [extracellular space] -> H+ [cytosol] + l-phenylalanine [cytosol] + l-argininium(1+) [extracellular space]. transport of Phenylalanine by y+LAT1 or y+LAT2 with co-transporter of h in small intestine and kidney, encoded by (Slc3a2 and Slc7a6) or (Slc3a2 and Slc7a7).
- atp c10h12n5o13p3 [cytosol] + h2o [cytosol] + pristanoyl-coa; 2,6,10,14-tetramethylpentadecanoyl-coa [cytosol] -> H+ [cytosol] + phosphate [cytosol] + adp c10h12n5o10p2 [cytosol] + pristanoyl-coa; 2,6,10,14-tetramethylpentadecanoyl-coa [peroxisome]. transport of pristanoylcoa from cytosol to peroxisomes., encoded by Abcd3 or Abcd4.
- H+ [extracellular space] + l-prolinylglycine [extracellular space] -> H+ [cytosol] + l-prolinylglycine [cytosol]. transport of Prolylglycine by the apical PEPT1 amino acid transporters across the brush border cells of the enterocytes of the intestine and renal cells, encoded by Slc15a1.
- atp c10h12n5o13p3 [cytosol] + CoA [cytosol] + r total 2 position [extracellular space] -> amp c10h12n5o7p [cytosol] + diphosphate [cytosol] + rtotal2coa c [cytosol]. uptake of Rtotal2 by enterocytes, encoded by Slc27a4.
- atp c10h12n5o13p3 [cytosol] + CoA [cytosol] + r total 3 position [extracellular space] -> amp c10h12n5o7p [cytosol] + diphosphate [cytosol] + rtotal3coa c [cytosol]. uptake of Rtotal3 by enterocytes, encoded by Slc27a4.
- atp c10h12n5o13p3 [cytosol] + CoA [cytosol] + rtotal c [extracellular space] -> amp c10h12n5o7p [cytosol] + diphosphate [cytosol] + rtotalcoa c [cytosol]. uptake of Rtotal by enterocytes, encoded by Slc27a4.
- rtotalcoa c [cytosol] <-> rtotalcoa [peroxisome]. Rtotalcoatx, no gene assigned.
- h2o + suberyl-coa; octadioyl-coa -> H+ + CoA + suberic acid in the peroxisome. thioesterification of suberyl coa for release into cytosol, encoded by LOC100761464.
- suberic acid [peroxisome] <-> suberic acid [cytosol]. transport of suberic acid into cytosol (diffusion), no gene assigned.
- atp c10h12n5o13p3 + CoA + suberic acid -> amp c10h12n5o7p + diphosphate + suberyl-coa; octadioyl-coa in the cytosol. activation of suberic acid for formation of suberyl carnitine, no gene assigned.
- suberyl-coa; octadioyl-coa + l-carnitine <-> CoA + suberyl carnitine; octanedioyl carnitine in the cytosol. production of suberylcarnitine, encoded by Cpt1c or Cpt1a or Cpt1b.
- suberyl carnitine; octanedioyl carnitine [peroxisome] <-> suberyl carnitine; octanedioyl carnitine [cytosol]. transport of suberyl carnitine into cytosol, encoded by Slc25a20.
- atp c10h12n5o13p3 [cytosol] + h2o [cytosol] + phytanoyl-coa(4-) [cytosol] -> H+ [cytosol] + phosphate [cytosol] + adp c10h12n5o10p2 [cytosol] + phytanoyl-coa(4-) [peroxisome]. transport of phytanoylcoa from cytosol to peroxisomes., encoded by Abcd3.
- l-carnitine + sebacoyl coenzyme a <-> CoA + sebacoyl carnitine; decanedioyl carnitin in the peroxisome. production of sebacoyl carnitine, encoded by Crot.
- sebacoyl carnitine; decanedioyl carnitin [peroxisome] <-> sebacoyl carnitine; decanedioyl carnitin [cytosol]. transport of sebacoyl carnitine into cytosol, encoded by Slc25a20.
- l-carnitine + sebacoyl coenzyme a <-> CoA + sebacoyl carnitine; decanedioyl carnitin in the cytosol. production of sebacoylcarnitine, encoded by Cpt1c or Cpt1a or Cpt1b.
- h2o + sebacoyl coenzyme a -> H+ + CoA + sebacicacid in the peroxisome. thioesterification of sebacoylcoa for release into cytosol, encoded by LOC100761464.
- sebacicacid [peroxisome] <-> sebacicacid [cytosol]. transport of sebacic acid into cytosol (diffusion), no gene assigned.
- atp c10h12n5o13p3 + CoA + sebacicacid -> amp c10h12n5o7p + diphosphate + sebacoyl coenzyme a in the cytosol. activation of sebacic acidd, no gene assigned.
- l-carnitine + suberyl-coa; octadioyl-coa <-> CoA + suberyl carnitine; octanedioyl carnitine in the peroxisome. production of suberyl carnitine, encoded by Crot.
- l-carnitine + succinyl-coa <-> CoA + succinyl carnitine in the peroxisome. production of succinyl carnitine, encoded by Crot.
- succinyl carnitine [peroxisome] <-> succinyl carnitine [cytosol]. transport of succinyl carnitine into cytosol, encoded by Slc25a20.
- h2o + succinyl-coa -> H+ + CoA + succinate in the peroxisome. thioesterification of succinyl coa for release into cytosol (EC 3.1.2.3), encoded by LOC100773433 or LOC100761464.
Boundary reactions, cytosol, leaves the system: beta-tocopherol; 2-keto-3-deoxy-d-glycero-d-galactononic acid; phytosphingosine-1-phosphate; indole-5,6-quinone; dna 5-methylcytosine.
Boundary reactions, endoplasmic reticulum, leaves the system: deacylated-(phosphoethanolaminyl-dimannosyl),(phosphoethanolaminyl)-mannosyl-glucosaminyl-acylphosphatidylinositol; deacylated-glycophosphatidylinositol (gpi)-anchored protein; ethanolamine phosphate c2h7no4p; xylalpha(1-3)glcbeta-ser53-egf-like domain of bovine factor ix(45-87); ({[(mannosyl),(phosphoethanolaminyl)]-dimannosyl},{phosphoethanolaminyl})-mannosyl-glucosaminyl-acylphosphatidylinositol-protein (m4b).
Boundary reactions, Golgi apparatus, leaves the system: (gal)1 (glcnac)1 (man)1 (ser/thr)1; (gal)2 (glcnac)2 (man)1 (ser/thr)1.
Boundary reactions, endoplasmic reticulum, both ways: protein-linked serine or threonine residue (o-glycosylation site).
Boundary reactions, extracellular space, both ways: 3-hydroxy tetradecenoyl-7-carnitine; 3-Hydroxysuberic acid; (gal)1 (galnac)1 (glcnac)1 (ser/thr)1.
Boundary reactions, nucleus, leaves the system: ganglioside gm1.
Boundary reactions, lysosome, leaves the system: gd3.
Boundary reactions, mitochondrion, leaves the system: cob ii alamin c62h88con13o14p.